One subsystem of akk_GCF_023516715.1 (Zhangjyfree/fast-mic-manuscript), a genome-scale metabolic model of an organism or community that the file does not name: 4 reactions and 1 gene.

- ATP + ACP + Myristic acid → PPi + H+ + AMP + Myristoyl-ACP in the cytosol. myristate-[acyl-carrier-protein] ligase (EC 6.2.1.20), encoded by NZ_JAMGSI010000001_1_559. MetaNetX MNXR117985.
- ATP + ACP + ddca → PPi + H+ + AMP + Dodecanoyl-ACP in the cytosol. laurate-[acyl-carrier-protein] ligase (EC 6.2.1.20), encoded by NZ_JAMGSI010000001_1_559. MetaNetX MNXR117984.
- ATP + ACP + Decanoate → PPi + H+ + AMP + Decanoyl-ACP in the cytosol. acyl-[acyl-carrier-protein] synthetase  (n-C10:0) (EC 6.2.1.20), encoded by NZ_JAMGSI010000001_1_559.
- ATP + ACP + octanoate → PPi + H+ + AMP + Octanoyl-ACP in the cytosol. acyl-[acyl-carrier-protein] synthetase  (n-C8:0) (EC 6.2.1.20), encoded by NZ_JAMGSI010000001_1_559. MetaNetX MNXR121825.

Subsystem: heptadecane biosynthesis